Nitrogen metabolism in Variovorax paradoxus EPS
Subsystem of KBase model GCF_000184745.1, a genome-scale metabolic model of Variovorax paradoxus EPS. It holds 5 reactions and 7 genes.
The model file names no subsystems; reactions are grouped by the subsystem or pathway that their identifiers have in BiGG, VMH, KEGG or MetaCyc, so a group may be only a fragment of its pathway.

reaction | equation | compartment | EC | gene rule | PMID
rxn00568_c0: ammonium-hydroxide:NADP+ oxidoreductase | 3 NADH + 5 H+ + Nitrite -> 2 H2O + 3 NAD + NH3 | cytosol | 1.6.6.-, 1.7.1.15, 1.7.1.4 | VARPA_RS12355 and VARPA_RS20185 and VARPA_RS12350 and VARPA_RS20175 and VARPA_RS20180 | -
rxn00102_c0: carbonate hydro-lyase (carbon-dioxide-forming) | H+ + H2CO3 <-> H2O + CO2 | cytosol | 4.2.1.1 | VARPA_RS26805 | -
rxn00569_c0: Nitrite reductase (NAD(P)H) | 3 NADPH + 5 H+ + Nitrite -> 2 H2O + 3 NADP + NH3 | cytosol | 1.7.1.4 | (VARPA_RS20175 and VARPA_RS12350) or (VARPA_RS12355 and VARPA_RS20180) | -
rxn02529_c0: Cyanate C-N-lyase | H+ + H2CO3 + Cyanate <-> CO2 + Carbamate | cytosol | 4.2.1.104 | VARPA_RS07235 | -
rxn05064_c0: carbamate hydro-lyase | 2 H+ + Carbamate <-> CO2 + NH3 | cytosol | 3.5.1.110, 4.2.1.104 | VARPA_RS07235 | -